blankName (QuantitativeBiology/ai-hackathon-humangem): Drug metabolism (part 1 of 4)
Organism: Homo sapiens
572 reactions and 55 genes.

1. uptake of 1-OH-midazolam-glucuronide into hepatocytes (MAR12336)
   1'-OH-midazolam-glucuronide [extracellular] ⇌ 1'-OH-midazolam-glucuronide [cytosol]
   Evidence: PMID 17498391

2. 1HMDGLUCitr (MAR12883)
   1'-OH-midazolam-glucuronide [endoplasmic reticulum] ⇌ 1'-OH-midazolam-glucuronide [cytosol]

3. beta oxidation of 3-S-hydroxy-pravastatin-CoA to tatranor-CoA derivative in hepatocytes, mitochondria (MAR12371), EC 1.3.99.-, 4.2.1.17, 1.1.1.211, 2.3.1.16
   2 CoA + 2 FAD + 2 H2O + 2 NAD+ + 3'-S-hydroxy-pravastatin-CoA → 2 acetyl-CoA + 2 FADH2 + 2 H+ + 2 NADH + O2 + 3'-S-hydroxy-pravastatin-tetranor-CoA  (mitochondria)
   Genes: ACADVL or HADHA or HADHB
   Evidence: PMID 1680649

4. 3HPVSTETCOAitm (MAR12897)
   3'-S-hydroxy-pravastatin-tetranor-CoA [mitochondria] ⇌ 3'-S-hydroxy-pravastatin-tetranor-CoA [cytosol]

5. 3HPVSTETCOAitx (MAR12898)
   3'-S-hydroxy-pravastatin-tetranor-CoA [peroxisome] ⇌ 3'-S-hydroxy-pravastatin-tetranor-CoA [cytosol]

6. 3HPVSTEThc (MAR12992)
   H2O + 3'-S-hydroxy-pravastatin-tetranor-CoA → CoA + H+ + 3'-S-hydroxy-pravastatin-tetranor  (cytosol)

7. efflux of 3-S-hydroxy-pravastatin-tetranor into bile (MAR12373)
   ATP [cytosol] + H2O [cytosol] + 3'-S-hydroxy-pravastatin-tetranor [cytosol] → ADP [cytosol] + H+ [cytosol] + Pi [cytosol] + 3'-S-hydroxy-pravastatin-tetranor [extracellular]
   Genes: ABCC2 or ABCB11 or ABCG2
   Evidence: PMID 16714062, 17177112

8. exit of 3-S-hydroxy-pravastatin-tetranor into hepatic vein (MAR12374)
   3'-S-hydroxy-pravastatin-tetranor [cytosol] ⇌ 3'-S-hydroxy-pravastatin-tetranor [extracellular]
   Evidence: PMID 1680649, 11192473, 9804052, 16714062, 18563955

9. formation of 3-methoxy-acetaminophen in hepatocytes (MAR12386)
   SAM + 3-hydroxy-acetaminophen → H+ + SAH + 3-methoxy-acetaminophen  (cytosol)
   Evidence: PMID 6705983, 3936286, 12418493

10. sulphation of 3-methoxy-acetaminophen in hepatocytes (MAR12836)
   PAPS + SAH + 3-methoxy-acetaminophen → PAP + SAM + sulphate-conjugate-3-methoxy-acetaminophen  (cytosol)
   Evidence: PMID 1026559, 11215692

11. PAPitr (MAR13006)
   PAP [endoplasmic reticulum] ⇌ PAP [cytosol]

12. efflux of sulphate-conjugate-3-methoxy-acetaminophen into hepatic vein (MAR12837)
   ATP [cytosol] + H2O [cytosol] + sulphate-conjugate-3-methoxy-acetaminophen [cytosol] → ADP [cytosol] + H+ [cytosol] + Pi [cytosol] + sulphate-conjugate-3-methoxy-acetaminophen [extracellular]
   Evidence: PMID 1026559, 11215692

13. 3MEACMPitr (MAR12901)
   3-methoxy-acetaminophen [cytosol] ⇌ 3-methoxy-acetaminophen [endoplasmic reticulum]

14. glucuronidation of 3-methoxy-acetaminophen in hepatocytes (MAR12728), EC 2.4.1.17
   SAH + UDP-glucuronate + 3-methoxy-acetaminophen → SAM + UDP + glucuronide-conjugate of 3-methoxy-acetaminophen  (endoplasmic reticulum)
   Genes: UGT1A6 or UGT1A9 or UGT1A1
   Evidence: PMID 1026559, 11215692

15. GLC3MEACPitr (MAR12952)
   glucuronide-conjugate of 3-methoxy-acetaminophen [cytosol] ⇌ glucuronide-conjugate of 3-methoxy-acetaminophen [endoplasmic reticulum]

16. efflux of 3-OH-acetaminophen into hepatic vein (MAR12388)
   ATP [cytosol] + H2O [cytosol] + 3-hydroxy-acetaminophen [cytosol] → ADP [cytosol] + H+ [cytosol] + Pi [cytosol] + 3-hydroxy-acetaminophen [extracellular]
   Evidence: PMID 1026559, 11215692

17. oxidation of 3-alpha-iso-pravastatin to 5,6-epoxy-3-alpha-iso-pravastatin in hepatocytes (MAR12409), EC 1.14.13.-
   H+ + NADPH + O2 + 3-alpha-iso-pravastatin → H2O + NADP+ + 5,6-epoxy-3-alpha-iso-pravastatin  (endoplasmic reticulum)
   Genes: CYP3A4
   Evidence: PMID 9929499, 1680649, 9804052, 11192474

18. 56EPPVSitr (MAR12909)
   5,6-epoxy-3-alpha-iso-pravastatin [endoplasmic reticulum] ⇌ 5,6-epoxy-3-alpha-iso-pravastatin [cytosol]

19. efflux of 5,6-epoxy-3-alpha-iso-pravastatin into bile (MAR12410)
   ATP [cytosol] + H2O [cytosol] + 5,6-epoxy-3-alpha-iso-pravastatin [cytosol] → ADP [cytosol] + H+ [cytosol] + Pi [cytosol] + 5,6-epoxy-3-alpha-iso-pravastatin [extracellular]
   Genes: ABCC2 or ABCB11 or ABCG2
   Evidence: PMID 16714062, 17177112

20. exit of 5,6-epoxy-3-alpha-iso-pravastatin into hepatic vein (MAR12411)
   5,6-epoxy-3-alpha-iso-pravastatin [cytosol] ⇌ 5,6-epoxy-3-alpha-iso-pravastatin [extracellular]
   Evidence: PMID 1680649, 11192473, 9804052, 16714062, 18563955

21. exit of 5-hydroxy-fluvastatin-glucuronide into hepatic vein for excretion in urine (MAR12413)
   5-hydroxy-fluvastatin-glucuronide [cytosol] ⇌ 5-hydroxy-fluvastatin-glucuronide [extracellular]
   Evidence: PMID 8104114, 11368292

22. conversion of 6-beta-carboxy simvastatin lactone to acid form (MAR12425), EC 3.1.1.2
   H2O + 6'-beta-carboxy-simvastatin-lactone form → H+ + 6'-beta-carboxy-simvastatin-acid form  (cytosol)
   Genes: PON3
   Evidence: PMID 1976071, 9321523

23. efflux of 6-beta-carboxy-simvastatin-acid form into bile (MAR12426)
   ATP [cytosol] + H2O [cytosol] + 6'-beta-carboxy-simvastatin-acid form [cytosol] → ADP [cytosol] + H+ [cytosol] + Pi [cytosol] + 6'-beta-carboxy-simvastatin-acid form [extracellular]
   Evidence: PMID 19482594, 16321621, 15497697
   Note: ISBN:9780071769396

24. uptake of 6-beta-hydroxy-lovastatin by hepatocytes (MAR12433)
   6'-beta-hydroxy-lovastatin lactone form [extracellular] ⇌ 6'-beta-hydroxy-lovastatin lactone form [cytosol]
   Evidence: PMID 16714062, 19785645

25. conversion of lactone form of 6-beta-hydroxy-lovastatin to acid form (MAR12432), EC 3.1.1.2
   H2O + 6'-beta-hydroxy-lovastatin lactone form → H+ + 6'-beta-hydroxy-lovastatin-acid form  (cytosol)
   Genes: PON3
   Evidence: PMID 7905377

26. acid catalyzed rearrangement of 6-beta-hydroxy-lovastatin-acid form (MAR12753)
   6'-beta-hydroxy-lovastatin-acid form → 3'-hydroxy-iso-delta-4',5'-hydroxy acid form of lovastatin  (cytosol)
   Evidence: PMID 7905377

27. release of 3-hydroxy-iso-delta-4,5-hydroxy acid form of lovastatin into bile (MAR12754)
   ATP [cytosol] + H2O [cytosol] + 3'-hydroxy-iso-delta-4',5'-hydroxy acid form of lovastatin [cytosol] → ADP [cytosol] + H+ [cytosol] + Pi [cytosol] + 3'-hydroxy-iso-delta-4',5'-hydroxy acid form of lovastatin [extracellular]
   Genes: ABCB1

28. 6HLVSTACIDitr (MAR12916)
   6'-beta-hydroxy-lovastatin-acid form [endoplasmic reticulum] ⇌ 6'-beta-hydroxy-lovastatin-acid form [cytosol]

29. 6HLVSTitr (MAR12915)
   6'-beta-hydroxy-lovastatin lactone form [endoplasmic reticulum] ⇌ 6'-beta-hydroxy-lovastatin lactone form [cytosol]

30. conversion of 6-beta-hydroxy-methyl simvastatin lactone to acid form (MAR12434), EC 3.1.1.2
   H2O + 6'-beta-hydroxy-methyl-simvastatin-lactone form → H+ + 6'-beta-hydroxy-methyl-simvastatin-acid form  (cytosol)
   Genes: PON3
   Evidence: PMID 1976071, 9321523

31. efflux of 6-beta-hydroxy-methyl-simvastatin-acid into bile (MAR12435)
   ATP [cytosol] + H2O [cytosol] + 6'-beta-hydroxy-methyl-simvastatin-acid form [cytosol] → ADP [cytosol] + H+ [cytosol] + Pi [cytosol] + 6'-beta-hydroxy-methyl-simvastatin-acid form [extracellular]
   Evidence: PMID 19482594, 16321621, 15497697
   Note: ISBN:9780071769396

32. uptake of 6-exomethylene-lovastatin by hepatocytes (MAR12442)
   6'-exomethylene-lovastatin lactone form [extracellular] ⇌ 6'-exomethylene-lovastatin lactone form [cytosol]
   Evidence: PMID 16714062, 19785645

33. conversion of lactone form of 6-exomethylene-lovastatin to acid form (MAR12440), EC 3.1.1.2
   H2O + 6'-exomethylene-lovastatin lactone form → H+ + 6'-exomethylene-lovastatin-acid form  (cytosol)
   Genes: PON3
   Evidence: PMID 9929499, 15772423, 1929403

34. release of 6-exomethylene-lovastatin-acid form into bile (MAR12441)
   ATP [cytosol] + H2O [cytosol] + 6'-exomethylene-lovastatin-acid form [cytosol] → ADP [cytosol] + H+ [cytosol] + Pi [cytosol] + 6'-exomethylene-lovastatin-acid form [extracellular]
   Genes: ABCB1

35. 6MELVACIDitr (MAR12919)
   6'-exomethylene-lovastatin-acid form [endoplasmic reticulum] ⇌ 6'-exomethylene-lovastatin-acid form [cytosol]

36. 6MELVSTitr (MAR12920)
   6'-exomethylene-lovastatin lactone form [endoplasmic reticulum] ⇌ 6'-exomethylene-lovastatin lactone form [cytosol]

37. exit of 6-hydroxy-fluvastatin-glucuronide into hepatic vein for excretion in urine (MAR12445)
   6-hydroxy-fluvastatin-glucuronide [cytosol] ⇌ 6-hydroxy-fluvastatin-glucuronide [extracellular]
   Evidence: PMID 8104114, 11368292

38. efflux of 6-hydroxy-fluvastatin into bile for excretion into faeces (MAR12447)
   ATP [cytosol] + H2O [cytosol] + 6-hydroxy-fluvastatin [cytosol] → ADP [cytosol] + H+ [cytosol] + Pi [cytosol] + 6-hydroxy-fluvastatin [extracellular]
   Evidence: PMID 16046661, 16026004, 11368292
   Note: ISBN:9780071769396

39. oxidation of 3-alpha-iso-pravastatin to 7-hydroxy-3-alpha-iso-pravastatin in hepatocytes (MAR12457), EC 1.14.13.-
   H+ + NADPH + O2 + 3-alpha-iso-pravastatin → H2O + NADP+ + 7-hydroxy-3-alpha-iso-pravastatin  (endoplasmic reticulum)
   Genes: CYP3A4
   Evidence: PMID 9929499, 1680649, 9804052, 11192474

40. 7HPVSitr (MAR12925)
   7-hydroxy-3-alpha-iso-pravastatin [endoplasmic reticulum] ⇌ 7-hydroxy-3-alpha-iso-pravastatin [cytosol]

41. efflux of 7-hydroxy-3-alpha-iso-pravastatin into bile (MAR12458)
   ATP [cytosol] + H2O [cytosol] + 7-hydroxy-3-alpha-iso-pravastatin [cytosol] → ADP [cytosol] + H+ [cytosol] + Pi [cytosol] + 7-hydroxy-3-alpha-iso-pravastatin [extracellular]
   Genes: ABCC2 or ABCB11 or ABCG2
   Evidence: PMID 16714062, 17177112

42. exit of 7-hydroxy-3-alpha-iso-pravastatin into hepatic vein (MAR12459)
   7-hydroxy-3-alpha-iso-pravastatin [cytosol] ⇌ 7-hydroxy-3-alpha-iso-pravastatin [extracellular]
   Evidence: PMID 1680649, 11192473, 9804052, 16714062, 18563955

43. uptake of allopurinol by the enterocytes (MAR12460)
   H+ [extracellular] + allopurinol [extracellular] → H+ [cytosol] + allopurinol [cytosol]
   Genes: SLC28A3
   Evidence: PMID 17655371

44. oxidation of allopurinol to oxypurinol in hepatocytes (MAR12472), EC 1.17.3.2, 1.2.3.1
   H2O + O2 + allopurinol → H2O2 + oxypurinol  (cytosol)
   Genes: AOX1 or XDH
   Evidence: PMID 17655371

45. conjugation of oxypurinol to oxypurinol-1-riboside (MAR12802)
   oxypurinol + udp-ribose → H+ + UDP + oxypurinol-1-riboside  (cytosol)
   Evidence: PMID 17655371
   Note: ISBN:9780748760114

46. release of oxypurinol-1-riboside into hepatic vein (MAR12804)
   oxypurinol-1-riboside [cytosol] ⇌ oxypurinol-1-riboside [extracellular]
   Evidence: PMID 17655371

47. conjugation of oxypurinol to oxypurinol-7-riboside (MAR12803)
   oxypurinol + udp-ribose → H+ + UDP + oxypurinol-7-riboside  (cytosol)
   Evidence: PMID 17655371
   Note: ISBN:9780748760114

48. release of oxypurinol-7-riboside into hepatic vein (MAR12805)
   oxypurinol-7-riboside [cytosol] ⇌ oxypurinol-7-riboside [extracellular]
   Evidence: PMID 17655371

49. uptake of oxypurinol by hepatocytes (MAR12806)
   oxypurinol [extracellular] ⇌ oxypurinol [cytosol]
   Genes: SLC22A7
   Evidence: PMID 17655371

50. release of oxypurinol into portal blood (MAR12807)
   H+ [cytosol] + oxypurinol [cytosol] ⇌ H+ [extracellular] + oxypurinol [extracellular]
   Evidence: PMID 17655371

51. uptake of allopurinol by the hepatocytes (MAR12473)
   allopurinol [extracellular] ⇌ allopurinol [cytosol]
   Genes: SLC22A7
   Evidence: PMID 17655371

52. uptake of allopurinol by the enterocytes (MAR12471)
   Na+ [extracellular] + allopurinol [extracellular] → Na+ [cytosol] + allopurinol [cytosol]
   Genes: SLC28A2 or SLC28A1 or SLC28A3
   Evidence: PMID 14625347, 17722647

53. efflux of AM1Ac-cyclosporine into hepatic vein (MAR12480)
   AM1Ac (cyclosporine) [cytosol] ⇌ AM1Ac (cyclosporine) [extracellular]
   Evidence: PMID 1788988, 8361996, 8595701, 3276417
   Note: https://link.springer.com/chapter/10.1007/978-1-4419-0840-7_2

54. efflux of AM1c-glucuronide into bile (MAR12496)
   ATP [cytosol] + H2O [cytosol] + AM1c-glucuronide (cyclosporine) [cytosol] → ADP [cytosol] + H+ [cytosol] + Pi [cytosol] + AM1c-glucuronide (cyclosporine) [extracellular]
   Evidence: PMID 8361996, 8595701, 3276417, 1788988
   Note: https://link.springer.com/chapter/10.1007/978-1-4419-0840-7_2

55. release of S-carboxy ibuprofen glucuronide into hepatic vein (MAR12526)
   S-carboxy ibuprofen glucuronide [cytosol] ⇌ S-carboxy ibuprofen glucuronide [extracellular]
   Evidence: PMID 9515184

56. de-lactonization of cerivastatin-M31 to cerivastatin-M23 in hepatocytes (MAR12561)
   H+ + H2O + SAH + cerivastatin-M31 → SAM + cerivastatin-M23  (cytosol)
   Evidence: PMID 9172950, 11950779, 15801541

57. efflux of cerivastatin-M23 into bile (MAR12545)
   ATP [cytosol] + H2O [cytosol] + cerivastatin-M23 [cytosol] → ADP [cytosol] + H+ [cytosol] + Pi [cytosol] + cerivastatin-M23 [extracellular]
   Genes: ABCG2
   Note: https://link.springer.com/chapter/10.1007/978-1-4419-0840-7_2

58. exit of cerivastatin-M23 into hepatic vein (MAR12546)
   cerivastatin-M23 [cytosol] ⇌ cerivastatin-M23 [extracellular]
   Evidence: PMID 10976657

59. exit of deoxy-fluvastatin-dinor into hepatic vein for excretion in urine (MAR12563)
   deoxy-fluvastatin-dinor [cytosol] ⇌ deoxy-fluvastatin-dinor [extracellular]
   Evidence: PMID 8104114, 11368292

60. efflux of N-desisopropyl-fluvastatin into bile for excretion into faeces (MAR12565)
   ATP [cytosol] + H2O [cytosol] + N-desisopropyl-fluvastatin [cytosol] → ADP [cytosol] + H+ [cytosol] + Pi [cytosol] + N-desisopropyl-fluvastatin [extracellular]
   Evidence: PMID 16046661, 16026004, 11368292
   Note: ISBN:9780071769396

61. efflux of 31-O-Desmethyl,19-Hydroxy,37, 39-Epoxy-tacrolimus into bile (MAR12573)
   ATP [cytosol] + H2O [cytosol] + 31-O-Desmethyl,19-Hydroxy,37, 39-Epoxy-tacrolimus [cytosol] → ADP [cytosol] + H+ [cytosol] + Pi [cytosol] + 31-O-Desmethyl,19-Hydroxy,37, 39-Epoxy-tacrolimus [extracellular]
   Evidence: PMID 10348790, 17965516, 12190331, 7534100

62. exit of 31-O-Desmethyl,19-Hydroxy,37, 39-Epoxy-tacrolimus into hepatic vein (MAR12574)
   31-O-Desmethyl,19-Hydroxy,37, 39-Epoxy-tacrolimus [cytosol] → 31-O-Desmethyl,19-Hydroxy,37, 39-Epoxy-tacrolimus [extracellular]
   Evidence: PMID 10348790, 17965516, 12190331, 7534100

63. exit of des-isopropyl-dihydro-fluvastatin-tetranor-glucuronide into hepatic vein for excretion in urine (MAR12722)
   des-isopropyl-dihydro-fluvastatin-tetranor-glucuronide [cytosol] ⇌ des-isopropyl-dihydro-fluvastatin-tetranor-glucuronide [extracellular]
   Evidence: PMID 8104114, 11368292

64. exit of des-isopropyl-dihydro-fluvastatin-tetranor into hepatic vein for excretion in urine (MAR12723)
   des-isopropyl-dihydro-fluvastatin-tetranor [cytosol] ⇌ des-isopropyl-dihydro-fluvastatin-tetranor [extracellular]
   Evidence: PMID 8104114, 11368292

65. efflux of glucuronide-conjugate of 3-methoxy-acetaminophen into hepatic vein (MAR12729)
   ATP [cytosol] + H2O [cytosol] + glucuronide-conjugate of 3-methoxy-acetaminophen [cytosol] → ADP [cytosol] + H+ [cytosol] + Pi [cytosol] + glucuronide-conjugate of 3-methoxy-acetaminophen [extracellular]
   Evidence: PMID 1026559, 11215692

66. efflux of glucuronide-thiomethyl-acetaminophen conjugate into hepatic vein (MAR12733)
   ATP [cytosol] + H2O [cytosol] + glucuronide-thiomethyl-acetaminophen conjugate [cytosol] → ADP [cytosol] + H+ [cytosol] + Pi [cytosol] + glucuronide-thiomethyl-acetaminophen conjugate [extracellular]
   Evidence: PMID 1026559, 11215692

67. uptake of ibuprofen-R into hepatocytes (MAR12742)
   urate [cytosol] + ibuprofen-R [extracellular] ⇌ urate [extracellular] + ibuprofen-R [cytosol]
   Evidence: PMID 9918568, 21389119, 10462545, 18309312, 12883891

68. uptake of ibuprofen-S into hepatocytes (MAR12751)
   urate [cytosol] + ibuprofen-S [extracellular] ⇌ urate [extracellular] + ibuprofen-S [cytosol]
   Evidence: PMID 9918568, 21389119, 10462545, 18309312, 12883891

69. biliary excretion of ibuprofen from hepatocytes (MAR12750)
   ATP [cytosol] + H2O [cytosol] + ibuprofen-S [cytosol] → ADP [cytosol] + H+ [cytosol] + Pi [cytosol] + ibuprofen-S [extracellular]
   Evidence: PMID 20032540

70. passive diffusion of ibuprofen_S (MAR12752)
   ibuprofen-S [extracellular] ⇌ ibuprofen-S [cytosol]
   Evidence: PMID 20726987

71. IBUP_Sitr (MAR12956)
   ibuprofen-S [cytosol] ⇌ ibuprofen-S [endoplasmic reticulum]

72. glucuronidation of ibuprofen in hepatocytes (MAR12736), EC 2.4.1.17
   UDP-glucuronate + ibuprofen-S → UDP + ibuprofen acyl glucuronide  (endoplasmic reticulum)
   Genes: UGT2B7 or UGT1A9 or UGT1A3
   Evidence: PMID 21862693, 11154740, 10836148, 20926620

73. IBUPGLUCitr (MAR12957)
   ibuprofen acyl glucuronide [endoplasmic reticulum] ⇌ ibuprofen acyl glucuronide [cytosol]

74. uptake of ibuprofen acyl glucuronide into hepatocytes (MAR12734)
   ibuprofen acyl glucuronide [extracellular] ⇌ ibuprofen acyl glucuronide [cytosol]

75. release of iboprofen acyl glucuronides into the portal blood (MAR12735)
   ATP [cytosol] + H2O [cytosol] + ibuprofen acyl glucuronide [cytosol] → ADP [cytosol] + H+ [cytosol] + Pi [cytosol] + ibuprofen acyl glucuronide [extracellular]
   Evidence: PMID 19889793

76. oxidation of S-ibuprofen to 1-hydroxy ibuprofen (MAR12746), EC 1.14.13.-
   H+ + NADPH + O2 + ibuprofen-S → H2O + NADP+ + 1-hydroxy S-ibuprofen  (endoplasmic reticulum)
   Genes: CYP2C9
   Evidence: PMID 12296989

77. glucuronidation of 1-hydroxy ibuprofen (MAR12333), EC 2.4.1.17
   UDP-glucuronate + 1-hydroxy S-ibuprofen → UDP + 1-hydroxy S-ibuprofen-glucuronide  (endoplasmic reticulum)
   Genes: UGT2B7 or UGT1A9 or UGT1A3
   Evidence: PMID 9515184

78. 1HIBUPGLUitr (MAR12882)
   1-hydroxy S-ibuprofen-glucuronide [endoplasmic reticulum] ⇌ 1-hydroxy S-ibuprofen-glucuronide [cytosol]

79. release of 1-hydroxy S-ibuprofen-glucuronide into hepatic vein (MAR12332)
   1-hydroxy S-ibuprofen-glucuronide [cytosol] ⇌ 1-hydroxy S-ibuprofen-glucuronide [extracellular]
   Evidence: PMID 9515184

80. 1HIBUP_Sitr (MAR12881)
   1-hydroxy S-ibuprofen [endoplasmic reticulum] ⇌ 1-hydroxy S-ibuprofen [cytosol]

81. release of 1-hydroxy-ibuprofen into hepatic vein (MAR12334)
   1-hydroxy S-ibuprofen [cytosol] ⇌ 1-hydroxy S-ibuprofen [extracellular]
   Evidence: PMID 9515184

82. oxidation of S-ibuprofen to 2-hydroxy-ibuprofen in heaptocytes (MAR12747), EC 1.14.13.-, 1.14.14.1
   H+ + NADPH + O2 + ibuprofen-S → H2O + NADP+ + 2-hydroxy-S-ibuprofen  (endoplasmic reticulum)
   Genes: CYP2C9 or CYP2C8 or CYP3A4 or CYP2C19
   Evidence: PMID 9296349, 12296989, 18787056

83. glucuronidation of S-2-hydroxy ibuprofen (MAR12355), EC 2.4.1.17
   UDP-glucuronate + 2-hydroxy-S-ibuprofen → UDP + 2-hydroxy S-ibuprofen-glucuronide  (endoplasmic reticulum)
   Genes: UGT2B7 or UGT1A9 or UGT1A3
   Evidence: PMID 9515184

84. 2HIBUPGLUC_Sitr (MAR12888)
   2-hydroxy S-ibuprofen-glucuronide [endoplasmic reticulum] ⇌ 2-hydroxy S-ibuprofen-glucuronide [cytosol]

85. release of 2-hydroxy S-ibuprofen-glucuronide into hepatic vein (MAR12353)
   2-hydroxy S-ibuprofen-glucuronide [cytosol] ⇌ 2-hydroxy S-ibuprofen-glucuronide [extracellular]
   Evidence: PMID 9515184

86. 2HIBUP_Sitr (MAR12887)
   2-hydroxy-S-ibuprofen [endoplasmic reticulum] ⇌ 2-hydroxy-S-ibuprofen [cytosol]

87. release of S-2-hydroxy-ibuprofen into hepatic vein (MAR12356)
   2-hydroxy-S-ibuprofen [cytosol] ⇌ 2-hydroxy-S-ibuprofen [extracellular]
   Evidence: PMID 9515184

88. oxidation of S-ibuprofen to 3-hydroxy-ibuprofen in heaptocytes (MAR12748), EC 1.14.13.-, 1.14.14.1
   H+ + NADPH + O2 + ibuprofen-S → H2O + NADP+ + 3-hydroxy S-ibuprofen  (endoplasmic reticulum)
   Genes: CYP2C9 or CYP2C8 or CYP3A4 or CYP2C19
   Evidence: PMID 9296349, 18787056

89. glucuronidation of S-3-hydroxy ibuprofen (MAR12367), EC 2.4.1.17
   UDP-glucuronate + 3-hydroxy S-ibuprofen → UDP + 3-hydroxy S-ibuprofen-glucuronide  (endoplasmic reticulum)
   Genes: UGT2B7 or UGT1A9 or UGT1A3
   Evidence: PMID 9515184

90. 3HIBUPGLUC_Sitr (MAR12892)
   3-hydroxy S-ibuprofen-glucuronide [endoplasmic reticulum] ⇌ 3-hydroxy S-ibuprofen-glucuronide [cytosol]

91. release of 3-hydroxy S-ibuprofen-glucuronide into hepatic vein (MAR12365)
   3-hydroxy S-ibuprofen-glucuronide [cytosol] ⇌ 3-hydroxy S-ibuprofen-glucuronide [extracellular]
   Evidence: PMID 9515184

92. 3HIBUP_Sitr (MAR13022)
   3-hydroxy S-ibuprofen [endoplasmic reticulum] ⇌ 3-hydroxy S-ibuprofen [cytosol]

93. release of S-3-hydroxy-ibuprofen into hepatic vein (MAR12368)
   3-hydroxy S-ibuprofen [cytosol] ⇌ 3-hydroxy S-ibuprofen [extracellular]
   Evidence: PMID 9515184

94. oxidation of S-3-hydroxy ibuprofen to S-carboxy ibuprofen (MAR12749), EC 1.14.13.-
   O2 + 3-hydroxy S-ibuprofen → H+ + H2O + S-carboxy ibuprofen  (cytosol)
   Genes: CYP2C9
   Evidence: PMID 9515184, 12296989, 9296349

95. release of S-carboxy ibuprofen into hepatic vein (MAR12529)
   S-carboxy ibuprofen [cytosol] ⇌ S-carboxy ibuprofen [extracellular]
   Evidence: PMID 9515184

96. CARIBUP_Sitr (MAR12936)
   S-carboxy ibuprofen [cytosol] ⇌ S-carboxy ibuprofen [endoplasmic reticulum]

97. glucuronidation of S-carboxy ibuprofen (MAR12528), EC 2.4.1.17
   UDP-glucuronate + S-carboxy ibuprofen → UDP + S-carboxy ibuprofen glucuronide  (endoplasmic reticulum)
   Genes: UGT2B7 or UGT1A9 or UGT1A3
   Evidence: PMID 9515184

98. CARIBUPGLU_Sitr (MAR12937)
   S-carboxy ibuprofen glucuronide [cytosol] ⇌ S-carboxy ibuprofen glucuronide [endoplasmic reticulum]

99. thioesterification of ibuprofen_R in hepatocytes (MAR12737), EC 6.2.1.3
   ATP + CoA + ibuprofen-R → AMP + PPi + ibuprofen-CoA-R form  (cytosol)
   Genes: ACSL1
   Evidence: PMID 10725307, 1859831, 8381432, 18988084

100. chiral conversion of R to S form of iburpofen in hepatocytes (MAR12741), EC 5.1.99.4
   ibuprofen-CoA-R form ⇌ ibuprofen-CoA-S form  (cytosol)
   Genes: AMACR
   Evidence: PMID 8381432, 19949916

101. hydrolysis of ibuprofen-CoA in hepatocytes (MAR12744), EC 3.1.2.2, 3.1.2.27, 3.1.2.-
   H2O + ibuprofen-CoA-S form → CoA + H+ + ibuprofen-S  (cytosol)
   Genes: ACOT8 or ACOT2 or ACOT11 or ACOT4
   Evidence: PMID 9299485

102. taurine conjugation of S-ibuprofen (MAR12745)
   taurine + ibuprofen-CoA-S form → CoA + H+ + taurine conjugate of S-ibuprofen  (cytosol)

103. release of taurine conjugate of S-ibuprofen into hepatic vein (MAR12853)
   taurine conjugate of S-ibuprofen [cytosol] ⇌ taurine conjugate of S-ibuprofen [extracellular]
   Evidence: PMID 9515184

104. passive diffusion of ibuprofen_R (MAR12743)
   ibuprofen-R [extracellular] ⇌ ibuprofen-R [cytosol]
   Evidence: PMID 20726987

105. IBUP_Ritr (MAR12955)
   ibuprofen-R [cytosol] ⇌ ibuprofen-R [endoplasmic reticulum]

106. oxidation of R-ibuprofen to 2-hydroxy-ibuprofen in heaptocytes (MAR12738), EC 1.14.13.-, 1.14.14.1
   H+ + NADPH + O2 + ibuprofen-R → H2O + NADP+ + 2-hydroxy-R-ibuprofen  (endoplasmic reticulum)
   Genes: CYP2C9 or CYP2C8 or CYP3A4 or CYP2C19
   Evidence: PMID 9296349, 18787056

107. 2HIBUP_Ritr (MAR12886)
   2-hydroxy-R-ibuprofen [endoplasmic reticulum] ⇌ 2-hydroxy-R-ibuprofen [cytosol]

108. release of R-2-hydroxy-ibuprofen into hepatic vein (MAR12354)
   2-hydroxy-R-ibuprofen [cytosol] ⇌ 2-hydroxy-R-ibuprofen [extracellular]
   Evidence: PMID 9515184

109. oxidation of R-ibuprofen to 3-hydroxy-ibuprofen in heaptocytes (MAR12739), EC 1.14.13.-, 1.14.14.1
   H+ + NADPH + O2 + ibuprofen-R → H2O + NADP+ + 3-hydroxy R-ibuprofen  (endoplasmic reticulum)
   Genes: CYP2C9 or CYP2C8 or CYP3A4 or CYP2C19
   Evidence: PMID 9296349, 18787056

110. 3HIBUP_Ritr (MAR12891)
   3-hydroxy R-ibuprofen [endoplasmic reticulum] ⇌ 3-hydroxy R-ibuprofen [cytosol]

111. release of R-3-hydroxy-ibuprofen into hepatic vein (MAR12366)
   3-hydroxy R-ibuprofen [cytosol] ⇌ 3-hydroxy R-ibuprofen [extracellular]
   Evidence: PMID 9515184

112. oxidation of R-3-hydroxy ibuprofen to R-carboxy ibuprofen (MAR12740), EC 1.14.13.-
   O2 + 3-hydroxy R-ibuprofen → H+ + H2O + R-carboxy ibuprofen  (cytosol)
   Genes: CYP2C9
   Evidence: PMID 9515184, 12296989, 9296349

113. release of R-carboxy ibuprofen into hepatic vein (MAR12527)
   R-carboxy ibuprofen [cytosol] ⇌ R-carboxy ibuprofen [extracellular]
   Evidence: PMID 9515184

114. uptake of Losartan-E3174 into hepatocytes via diffusion (MAR12755)
   Losartan-E3174/ losartan-M6 [extracellular] ⇌ Losartan-E3174/ losartan-M6 [cytosol]
   Evidence: PMID 16029066

115. uptake of Losartan-E3174 into hepatocytes (MAR12757)
   chloride [cytosol] + Losartan-E3174/ losartan-M6 [extracellular] ⇌ chloride [extracellular] + Losartan-E3174/ losartan-M6 [cytosol]
   Evidence: PMID 12024214

116. uptake of Losartan-N2-glucuronide / Losartan-M7 into hepatocytes (MAR12771)
   chloride [cytosol] + Losartan-N2-glucuronide / Losartan-M7 [extracellular] ⇌ chloride [extracellular] + Losartan-N2-glucuronide / Losartan-M7 [cytosol]
   Evidence: PMID 12024214

117. uptake of losartan via antiport into enterocytes (MAR12772)
   chloride [cytosol] + Losartan [extracellular] ⇌ chloride [extracellular] + Losartan [cytosol]
   Evidence: PMID 12024214

118. efflux of Torasemide-M1 into hepatic vein (MAR12859)
   chloride [extracellular] + Torasemide-M1 [cytosol] ⇌ chloride [cytosol] + Torasemide-M1 [extracellular]
   Evidence: PMID 9474471
   Note: https://link.springer.com/chapter/10.1007/978-1-4419-0840-7_2

119. efflux of Torasemide-M3 into hepatic vein (MAR12861)
   chloride [extracellular] + Torasemide-M3 [cytosol] ⇌ chloride [cytosol] + Torasemide-M3 [extracellular]
   Evidence: PMID 9474471
   Note: https://link.springer.com/chapter/10.1007/978-1-4419-0840-7_2

120. efflux of Torasemide-M5 into hepatic vein (MAR12863)
   chloride [extracellular] + Torasemide-M5 [cytosol] ⇌ chloride [cytosol] + Torasemide-M5 [extracellular]
   Evidence: PMID 9474471
   Note: https://link.springer.com/chapter/10.1007/978-1-4419-0840-7_2

121. efflux of Torasemide into hepatic vein (MAR12866)
   chloride [extracellular] + Torasemide [cytosol] ⇌ chloride [cytosol] + Torasemide [extracellular]
   Evidence: PMID 9474471
   Note: https://link.springer.com/chapter/10.1007/978-1-4419-0840-7_2

122. uptake of torasemide into enterocytes via antiport (MAR12865)
   HCO3- [cytosol] + Torasemide [extracellular] ⇌ HCO3- [extracellular] + Torasemide [cytosol]
   Note: https://link.springer.com/chapter/10.1007/978-1-4419-0840-7_2

123. uptake of 2-hydroxy-atorvastatin-acid into hepatocytes (MAR12346)
   HCO3- [cytosol] + 2-hydroxy-atorvastatin-acid / ortho-hydroxy-atorvastatin acid [extracellular] ⇌ HCO3- [extracellular] + 2-hydroxy-atorvastatin-acid / ortho-hydroxy-atorvastatin acid [cytosol]
   Genes: SLCO1B1 or SLCO2B1
   Note: https://link.springer.com/chapter/10.1007/978-1-4419-0840-7_2

124. uptake of 2-hydroxy-atorvastatin-lactone into hepatocytes (MAR12352)
   HCO3- [cytosol] + 2-hydroxy-atorvastatin-lactone / ortho-hydroxy-atorvastatin lactone [extracellular] ⇌ HCO3- [extracellular] + 2-hydroxy-atorvastatin-lactone / ortho-hydroxy-atorvastatin lactone [cytosol]
   Genes: SLCO1B1 or SLCO2B1
   Note: https://link.springer.com/chapter/10.1007/978-1-4419-0840-7_2

125. uptake of 3-alpha-5-beta-dihydroxy pravastatin by hepatocytes (MAR12362)
   HCO3- [cytosol] + 3'-alpha,5'beta-dihydroxy-pravastatin / 3'-alpha5'beta6'beta-trihydroxy pravastatin [extracellular] ⇌ HCO3- [extracellular] + 3'-alpha,5'beta-dihydroxy-pravastatin / 3'-alpha5'beta6'beta-trihydroxy pravastatin [cytosol]
   Genes: SLCO1B1 or SLCO2B1
   Evidence: PMID 17177112

126. uptake of 3-hydroxy pravastatin by hepatocytes (MAR12378)
   HCO3- [cytosol] + 3'-S-hydroxy-pravastatin [extracellular] ⇌ HCO3- [extracellular] + 3'-S-hydroxy-pravastatin [cytosol]
   Genes: SLCO1B1 or SLCO2B1
   Evidence: PMID 17177112

127. uptake of 3-alpha-iso-pravastatin by hepatocytes (MAR12385)
   HCO3- [cytosol] + 3-alpha-iso-pravastatin [extracellular] ⇌ HCO3- [extracellular] + 3-alpha-iso-pravastatin [cytosol]
   Genes: SLCO1B1 or SLCO2B1
   Evidence: PMID 17177112

128. uptake of 4-hydroxy-atorvastatin-acid into hepatocytes (MAR12396)
   HCO3- [cytosol] + 4-hydroxy-atorvastatin-acid / para-hydroxy-atorvastatin acid [extracellular] ⇌ HCO3- [extracellular] + 4-hydroxy-atorvastatin-acid / para-hydroxy-atorvastatin acid [cytosol]
   Genes: SLCO1B1 or SLCO2B1
   Note: https://link.springer.com/chapter/10.1007/978-1-4419-0840-7_2

129. uptake of 4-hydroxy-atorvastatin-lactone into hepatocytes (MAR12401)
   HCO3- [cytosol] + 4-hydroxy-atorvastatin-lactone / para-hydroxy-atorvastatin lactone [extracellular] ⇌ HCO3- [extracellular] + 4-hydroxy-atorvastatin-lactone / para-hydroxy-atorvastatin lactone [cytosol]
   Genes: SLCO1B1 or SLCO2B1
   Note: https://link.springer.com/chapter/10.1007/978-1-4419-0840-7_2

130. uptake of 6-epi-pravastatin by hepatocytes (MAR12431)
   HCO3- [cytosol] + 6-epipravastatin [extracellular] ⇌ HCO3- [extracellular] + 6-epipravastatin [cytosol]
   Genes: SLCO1B1 or SLCO2B1
   Evidence: PMID 17177112

131. uptake of atorvastatin by enterocytes (MAR12510)
   HCO3- [cytosol] + atorvastatin-acid [extracellular] ⇌ HCO3- [extracellular] + atorvastatin-acid [cytosol]
   Genes: SLCO2B1
   Note: https://link.springer.com/chapter/10.1007/978-1-4419-0840-7_2

132. uptake of atorvastatin-lactone into hepatocytes (MAR12518)
   HCO3- [cytosol] + atorvastatin-lactone [extracellular] ⇌ HCO3- [extracellular] + atorvastatin-lactone [cytosol]
   Genes: SLCO1B1 or SLCO2B1
   Note: https://link.springer.com/chapter/10.1007/978-1-4419-0840-7_2

133. cerivastatin uptake by hepatocytes (MAR12551)
   HCO3- [cytosol] + cerivastatin [extracellular] ⇌ HCO3- [extracellular] + cerivastatin [cytosol]
   Genes: SLCO1B1
   Note: https://link.springer.com/chapter/10.1007/978-1-4419-0840-7_2

134. uptake of fluvastatin by enterocytes (MAR12727)
   HCO3- [cytosol] + fluvastatin [extracellular] ⇌ HCO3- [extracellular] + fluvastatin [cytosol]
   Genes: SLCO2B1
   Note: https://link.springer.com/chapter/10.1007/978-1-4419-0840-7_2

135. uptake of pitavastatin by enterocytes (MAR12820)
   HCO3- [cytosol] + pitavastatin [extracellular] ⇌ HCO3- [extracellular] + pitavastatin [cytosol]
   Genes: SLCO1A2 or SLCO2B1
   Note: https://link.springer.com/chapter/10.1007/978-1-4419-0840-7_2

136. uptake of pravastatin by enterocytes (MAR12826)
   HCO3- [cytosol] + pravastatin [extracellular] ⇌ HCO3- [extracellular] + pravastatin [cytosol]
   Genes: SLCO2B1
   Evidence: PMID 12724351
   Note: https://link.springer.com/chapter/10.1007/978-1-4419-0840-7_2

137. uptake of rosuvastatin by enterocytes (MAR12835)
   HCO3- [cytosol] + rosuvastatin [extracellular] ⇌ HCO3- [extracellular] + rosuvastatin [cytosol]
   Genes: SLCO1A2 or SLCO2B1
   Note: https://link.springer.com/chapter/10.1007/978-1-4419-0840-7_2

138. uptake of simvastatin by hepatocytes (MAR12847)
   HCO3- [cytosol] + simvastatin lactone form [extracellular] ⇌ HCO3- [extracellular] + simvastatin lactone form [cytosol]
   Genes: SLCO1B1
   Evidence: PMID 21245207, 19785645, 21942630
   Note: https://link.springer.com/chapter/10.1007/978-1-4419-0840-7_2

139. efflux of simvastatin by P-gp from the enterocytes into lumen (MAR12841), EC 3.6.3.44
   ATP [cytosol] + H2O [cytosol] + simvastatin lactone form [cytosol] → ADP [cytosol] + H+ [cytosol] + Pi [cytosol] + simvastatin lactone form [extracellular]
   Genes: ABCB1
   Evidence: PMID 15616150

140. uptake of simvastatin by enterocytes (MAR12846)
   simvastatin lactone form [extracellular] ⇌ simvastatin lactone form [cytosol]
   Evidence: PMID 16714062

141. conversion of simvastatin pro-drug to active form (MAR12844), EC 3.1.1.2
   H2O + simvastatin lactone form → H+ + simvastatin dihydroxy acid form  (cytosol)
   Genes: PON3
   Evidence: PMID 1976071, 9321523, 1971563, 11950779